# Teichoic acid biosynthesis - Methanosarcina sp. MTP4
KEGG pathway metm00552
Organism: Methanosarcina sp. MTP4 (Prokaryotes > Archaea > Methanobacteriota > Methanosarcina)
Projected from a reference pathway through KEGG orthologs, so not all of it need apply to this organism.
Class: Metabolism > Glycan biosynthesis and metabolism

Reactions:
- di-trans,poly-cis-Undecaprenyl diphosphate => di-trans,poly-cis-Undecaprenyl phosphate. di-trans,poly-cis-Undecaprenyl diphosphate + H2O <=> di-trans,poly-cis-Undecaprenyl phosphate + Orthophosphate (R05627, EC 3.6.1.27). Catalysed by undecaprenyl-diphosphatase: MSMTP_0517.
